Organism: Bos taurus
Category: Metabolic
Propagated by homology from PW034617

Summary:
A triglyceride (TG, triacylglycerol, TAG, or triacylglyceride) is an ester derived from glycerol and three fatty acids. Triglycerides are the main constituents of body fat in humans and other animals, as well as vegetable fat. They are also present in the blood to enable the bidirectional transference of adipose fat and blood glucose from the liver, and are a major component of human skin oils (Wikipedia). De novo biosynthesis of triglycerides is also known as the phosphatidic acid pathway, and it is mainly associated with the liver and adipose tissue. All membrane-localized enzymes are coloured dark green in the image. First, dihydroxyacetone phosphate (or glycerone phosphate) from glycolysis is used by the cytosolic enzyme glycerol-3-phosphate dehydrogenase [NAD(+)] to synthesize sn-glycerol 3-phosphate. Second, the mitochondrial outer membrane enzyme glycerol-3-phosphate acyltransferase esterifies an acyl-group to the sn-1 position of sn-glycerol 3-phosphate to form 1-acyl-sn-glycerol 3-phosphate (lysophosphatidic acid or LPA). The next three steps are localized to the endoplasmic reticulum membrane. The enzyme 1-acyl-sn-glycerol-3-phosphate acyltransferase converts LPA into phosphatidic acid (1,2-diacyl-sn-glycerol 3-phosphate) by esterifying an acyl-group to the sn-2 position of the glycerol backbone. Next, magnesium-dependent phosphatidate phosphatase catalyzes the conversion of phosphatidic acid into diacylglycerol. Last, the enzyme diacylglycerol O-acyltransferase synthesizes triacylglycerol from diacylglycerol and a fatty acyl-CoA.

Reactions:
1. NADH + Dihydroxyacetone phosphate + Hydrogen Ion => NAD + Glycerol 3-phosphate; enzyme: Glycerol-3-phosphate dehydrogenase [NAD(+)], cytoplasmic (GPD1)
2. Eicosanoyl-CoA + Glycerol 3-phosphate => Coenzyme A + LPA(20:0/0:0); enzyme: Dihydroxyacetone phosphate acyltransferase (GNPAT)
3. Transport: LPA(20:0/0:0) [Mitochondrial Outer Membrane] => LPA(20:0/0:0) [Endoplasmic Reticulum Membrane]
4. LPA(20:0/0:0) + Heptadecanoyl-CoA => Coenzyme A + PA(20:0/17:0); enzyme: 1-acyl-sn-glycerol-3-phosphate acyltransferase alpha (AGPAT1)
5. PA(20:0/17:0) + Water => DG(20:0/17:0/0:0) + Phosphate; enzyme: Lipin 1 (LPIN1)
6. DG(20:0/17:0/0:0) + Anteisoheneicosanoyl-CoA => Coenzyme A + TG(20:0/17:0/a-21:0); enzyme: Diacylglycerol O-acyltransferase 1 (DGAT1)

Linked pathways:
Glycolysis via Dihydroxyacetone phosphate

Proteins:
Glycerol-3-phosphate dehydrogenase [NAD(+)], cytoplasmic (GPD1, Q5EA88); Dihydroxyacetone phosphate acyltransferase (GNPAT, A4IF87); Lipin 1 (LPIN1, E1BPE8); Diacylglycerol O-acyltransferase 1 (DGAT1, Q8MK44); 1-acyl-sn-glycerol-3-phosphate acyltransferase alpha (AGPAT1, Q95JH2)

Metabolites:
Anteisoheneicosanoyl-CoA; Coenzyme A; DG(20:0/17:0/0:0); Dihydroxyacetone phosphate; Eicosanoyl-CoA; Glycerol 3-phosphate; Heptadecanoyl-CoA; Hydrogen Ion; LPA(20:0/0:0); NAD; NADH; PA(20:0/17:0); Phosphate; TG(20:0/17:0/a-21:0); Water

References:
PMID 8944226

Pathway: De Novo Triacylglycerol Biosynthesis TG(20:0/17:0/a-21:0) (SMP0109173, PW110216)